One subsystem of AGORA2 Escherichia coli KD2, a genome-scale metabolic model of Escherichia coli KD2, version 2.01: 28 reactions and 17 genes.

reaction | equation | compartment | EC | gene rule | PMID
oxidoreductase | 2-Octaprenyl-3-methyl-6-methoxy-1,4-benzoquinone + NADPH + O2 → H2O + NADP+ + 2-Octaprenyl-3-methyl-5-hydroxy-6-methoxy-1,4-benzoquinone | cytosol | 1.14.13.- | 752784.3.885_16.peg | -
3-demethylubiquinone-9 3-o-methyltransferase | S-Adenosyl-L-methionine + 2-Octaprenyl-3-methyl-5-hydroxy-6-methoxy-1,4-benzoquinone ⇌ S-Adenosyl-L-homocysteine + Ubiquinone-8 | cytosol | 2.1.1.64 | 752784.3.4114_11.peg or 752784.3.4114_11.peg | -
S-adenosylmethione,2-demthylmenaquinone methyltransferase (menaquinone 7) | S-Adenosyl-L-homocysteine + Menaquinol 7 + NADP+ → 2-Demethylmenaquinone 7 + S-Adenosyl-L-methionine + NADPH | cytosol | - | - | -
1,4-dihydroxy-2-naphthoate polyprenyltransferase | 2-Demethylmenaquinone 7 + CO2 + NADH + Diphosphate → 1,4-Dihydroxy-2-naphthoate + all-trans-Heptaprenyl diphosphate + NAD+ | cytosol | 2.5.1.74 | - | -
1,4-dihydroxy-2-naphthoate octaprenyltransferase | 1,4-Dihydroxy-2-naphthoate + all-trans-Octaprenyl diphosphate → 2-Demethylmenaquinone 8 + CO2 + H+ + Diphosphate | cytosol | - | 752784.3.4548.peg | -
S-adenosylmethione:2-demthylmenaquinone methyltransferase (menaquinone 8) | 2-Demethylmenaquinone 8 + S-Adenosyl-L-methionine ⇌ S-Adenosyl-L-homocysteine + H+ + Menaquinone 8 | cytosol | - | 752784.3.2352.peg | -
1,4-dihydroxy-2-naphthoate octaprenyltransferase | 1,4-Dihydroxy-2-naphthoate + H+ + all-trans-Octaprenyl diphosphate → 2-Demethylmenaquinol 8 + CO2 + Diphosphate | cytosol | 2.5.1.74 | - | -
S-adenosylmethione:2-demthylmenaquinole methyltransferase (menaquinone 8) | 2-Demethylmenaquinol 8 + S-Adenosyl-L-methionine → S-Adenosyl-L-homocysteine + H+ + Menaquinol 8 | cytosol | 2.1.1.163 | - | -
3-Dimethylubiquinonol 3-methyltransferase | 2-Octaprenyl-3-methyl-5-hydroxy-6-methoxy-1,4-benzoquinol + S-Adenosyl-L-methionine → S-Adenosyl-L-homocysteine + H+ + Ubiquinol-8 | cytosol | 2.1.1.64 | - | -
2-octaprenyl-6-hydroxyphenol methylase | 2-Octaprenyl-6-hydroxyphenol + S-Adenosyl-L-methionine → 2-Octaprenyl-6-methoxyphenol + S-Adenosyl-L-homocysteine + H+ | cytosol | 2.1.1.222, 2.1.1.64 | 752784.3.4114_11.peg or 752784.3.4114_11.peg | -
2-octaprenyl-6-methoxyphenol hydroxylase | 2-Octaprenyl-6-methoxyphenol + O2 → 2-Octaprenyl-6-methoxy-1,4-benzoquinone + H2O | cytosol | 1.14.13.- | 752784.3.3461.peg | -
2-octaprenyl-6-methoxyphenol hydroxylase (anaerobic) | 2-Octaprenyl-6-methoxyphenol + 2 ATP + 3 H2O + NAD+ → 2-Octaprenyl-6-methoxy-1,4-benzoquinol + 2 ADP + 3 H+ + NADH + 2 phosphate | cytosol | 1.14.13.- | - | -
2-Octaprenyl-6-methoxy-benzoquinol methylase | 2-Octaprenyl-6-methoxy-1,4-benzoquinol + S-Adenosyl-L-methionine → 2-Octaprenyl-3-methyl-6-methoxy- 1,4-benzoquinol + S-Adenosyl-L-homocysteine + H+ | cytosol | 2.1.1.201 | - | -
2-Octaprenyl-3-methyl-6-methoxy-1,4-benzoquinol hydroxylase (anaerobic) | 2-Octaprenyl-3-methyl-6-methoxy- 1,4-benzoquinol + 2 ATP + 3 H2O + NAD+ → 2-Octaprenyl-3-methyl-5-hydroxy-6-methoxy-1,4-benzoquinol + 2 ADP + 3 H+ + NADH + 2 phosphate | cytosol | 1.14.13.- | - | -
Chorismate pyruvate lyase | chorismate → 4-hydroxybenzoate + Pyruvate | cytosol | 4.1.3.40 | 752784.3.3035_1.peg | -
Hydroxybenzoate octaprenyltransferase | 4-hydroxybenzoate + all-trans-Octaprenyl diphosphate → 3-Octaprenyl-4-hydroxybenzoate + Diphosphate | cytosol | 2.5.1.39 | 752784.3.3034_4.peg | -
Octaprenyl-hydroxybenzoate decarboxylase | 3-Octaprenyl-4-hydroxybenzoate + H+ → 2-Octaprenylphenol + CO2 | cytosol | 4.1.1.- | 752784.3.2344_6.peg | -
R04987 | 2-Octaprenylphenol + H+ + NADPH + O2 → 2-Octaprenyl-6-hydroxyphenol + H2O + NADP+ | cytosol | 1.14.13.- | 752784.3.3462.peg | -
2-Octaprenylphenol hydroxylase (anaerobic) | 2-Octaprenylphenol + 2 ATP + 3 H2O + NAD+ → 2-Octaprenyl-6-hydroxyphenol + 2 ADP + 3 H+ + NADH + 2 phosphate | cytosol | - | - | -
2 succinyl 6 hydroxy 2 4 cyclohexadiene 1 carboxylate synthase | 2-Oxoglutarate + H+ + Isochorismate ⇌ 2-Succinyl-6-hydroxy-2,4-cyclohexadiene-1-carboxylate + CO2 + Pyruvate | cytosol | 4.2.99.20, 2.2.1.9 | - | -
O-succinylbenzoate-CoA synthase | 2-Succinyl-6-hydroxy-2,4-cyclohexadiene-1-carboxylate → H2O + o-Succinylbenzoate | cytosol | 4.2.1.- | 752784.3.4081.peg | -
o-succinylbenzoate-CoA ligase | ATP + CoA + o-Succinylbenzoate → AMP + Diphosphate + O-Succinylbenzoyl-CoA | cytosol | 6.2.1.26 | 752784.3.4082.peg | -
1,4-dihydroxy-2-naphthoyl-CoA synthase | H+ + O-Succinylbenzoyl-CoA → 1,4-Dihydroxy-2-naphthoyl-CoA + H2O | cytosol | - | ECKD2_RS03055 | -
1,4-dihydroxy-2-naphthoyl-CoA hydrolase | 1,4-Dihydroxy-2-naphthoyl-CoA + H2O → CoA + 1,4-Dihydroxy-2-naphthoate + H+ | cytosol | - | 752784.3.4508.peg | -
naphthoate synthase | O-Succinylbenzoyl-CoA → CoA + 1,4-Dihydroxy-2-naphthoate | cytosol | 4.1.3.36 | 752784.3.4080.peg | -
isochorismate synthase | chorismate ⇌ Isochorismate | cytosol | 5.4.99.6 | 752784.3.4077.peg | -
2-succinyl-5-enolpyruvyl-6-hydroxy-3-cyclohexene-1-carboxylic-acid synthase | 2-Oxoglutarate + H+ + Isochorismate → 2-Succinyl-5-enolpyruvyl-6-hydroxy-3-cyclohexene-1-carboxylate + CO2 | cytosol | 2.2.1.9 | 752784.3.4078.peg | -
2-succinyl-6-hydroxy-2,4-cyclohexadiene-1-carboxylate synthase | 2-Succinyl-5-enolpyruvyl-6-hydroxy-3-cyclohexene-1-carboxylate → 2-Succinyl-6-hydroxy-2,4-cyclohexadiene-1-carboxylate + Pyruvate | cytosol | 4.2.99.20 | 752784.3.4079.peg | -

Subsystem: Ubiquinone and other terpenoid-quinone biosynthesis